blankName (QuantitativeBiology/ai-hackathon-humangem): Fatty acid activation (endoplasmic reticular)
Organism: Homo sapiens
55 reactions and 10 genes.

1. MAR02942, EC 6.2.1.3
   ATP + CoA + lauric acid -> AMP + lauroyl-CoA + PPi  (endoplasmic reticulum)
   Genes: ACSL4 or ACSBG1 or ACSL3 or ACSBG2 or SLC27A2 or ACSL1 or ACSL6 or ACSL5

2. MAR02943, EC 6.2.1.3
   ATP + CoA + tridecylic acid -> AMP + PPi + tridecanoyl-CoA  (endoplasmic reticulum)
   Genes: ACSL4 or ACSBG1 or ACSL3 or ACSBG2 or SLC27A2 or ACSL1 or ACSL6 or ACSL5

3. MAR02944, EC 6.2.1.3
   ATP + CoA + myristic acid -> AMP + myristoyl-CoA + PPi  (endoplasmic reticulum)
   Genes: ACSL4 or ACSBG1 or ACSL3 or ACSBG2 or SLC27A2 or ACSL1 or ACSL6 or ACSL5

4. MAR02945, EC 6.2.1.3
   ATP + CoA + physeteric acid -> 5-tetradecenoyl-CoA + AMP + PPi  (endoplasmic reticulum)
   Genes: ACSL4 or ACSBG1 or ACSL3 or ACSBG2 or SLC27A2 or ACSL1 or ACSL6 or ACSL5

5. MAR02946, EC 6.2.1.3
   (9E)-tetradecenoic acid + ATP + CoA -> (9E)-tetradecenoyl-CoA + AMP + PPi  (endoplasmic reticulum)
   Genes: ACSL4 or ACSBG1 or ACSL3 or ACSBG2 or SLC27A2 or ACSL1 or ACSL6 or ACSL5

6. MAR02947, EC 6.2.1.3
   (7Z)-tetradecenoic acid + ATP + CoA -> (7Z)-tetradecenoyl-CoA + AMP + PPi  (endoplasmic reticulum)
   Genes: ACSL4 or ACSBG1 or ACSL3 or ACSBG2 or SLC27A2 or ACSL1 or ACSL6 or ACSL5

7. MAR02948, EC 6.2.1.3
   ATP + CoA + pentadecylic acid -> AMP + pentadecanoyl-CoA + PPi  (endoplasmic reticulum)
   Genes: ACSL4 or ACSBG1 or ACSL3 or ACSBG2 or SLC27A2 or ACSL1 or ACSL6 or ACSL5

8. Palmitate:CoA ligase (AMP-forming), EC 6.2.1.3
   ATP + CoA + palmitate -> AMP + palmitoyl-CoA + PPi  (endoplasmic reticulum)
   Genes: ACSL4 or ACSBG1 or ACSL3 or ACSBG2 or SLC27A2 or ACSL1 or ACSL6 or ACSL5
   Evidence: PMID 8584017, 10548543, 17379924, 17681178, 10548543
   Rhea 30751; KEGG R01280; MetaNetX MNXR99153

9. MAR02951, EC 6.2.1.3
   7-palmitoleic acid + ATP + CoA -> 7-hexadecenoyl-CoA + AMP + PPi  (endoplasmic reticulum)
   Genes: ACSL4 or ACSBG1 or ACSL3 or ACSBG2 or SLC27A2 or ACSL1 or ACSL6 or ACSL5

10. MAR02952, EC 6.2.1.3
   ATP + CoA + palmitolate -> AMP + palmitoleoyl-CoA + PPi  (endoplasmic reticulum)
   Genes: ACSL4 or ACSBG1 or ACSL3 or ACSBG2 or SLC27A2 or ACSL1 or ACSL6 or ACSL5
   Evidence: PMID 8584017, 9784915, 10479480
   MetaNetX MNXR99156

11. MAR02954, EC 6.2.1.3
   ATP + CoA + margaric acid -> AMP + heptadecanoyl-CoA + PPi  (endoplasmic reticulum)
   Genes: ACSL4 or ACSBG1 or ACSL3 or ACSBG2 or SLC27A2 or ACSL1 or ACSL6 or ACSL5

12. MAR02955, EC 6.2.1.3
   (10Z)-heptadecenoic acid + ATP + CoA -> (10Z)-heptadecenoyl-CoA + AMP + PPi  (endoplasmic reticulum)
   Genes: ACSL4 or ACSBG1 or ACSL3 or ACSBG2 or SLC27A2 or ACSL1 or ACSL6 or ACSL5

13. MAR02956, EC 6.2.1.3
   9-heptadecylenic acid + ATP + CoA -> 9-heptadecenoyl-CoA + AMP + PPi  (endoplasmic reticulum)
   Genes: ACSL4 or ACSBG1 or ACSL3 or ACSBG2 or SLC27A2 or ACSL1 or ACSL6 or ACSL5

14. MAR02957, EC 6.2.1.3
   ATP + CoA + stearate -> AMP + PPi + stearoyl-CoA  (endoplasmic reticulum)
   Genes: ACSL4 or ACSBG1 or ACOT2 or ACSL3 or ACSBG2 or SLC27A2 or ACSL1 or ACSL6 or ACOT4 or ACSL5
   Evidence: PMID 8584017

15. MAR02959, EC 6.2.1.3
   ATP + CoA + oleate -> AMP + oleoyl-CoA + PPi  (endoplasmic reticulum)
   Genes: ACSL4 or ACSBG1 or ACSL3 or ACSBG2 or SLC27A2 or ACSL1 or ACSL6 or ACSL5
   Evidence: PMID 8584017
   MetaNetX MNXR99168

16. MAR02961, EC 6.2.1.3
   ATP + CoA + elaidate -> (9E)-octadecenoyl-CoA + AMP + PPi  (endoplasmic reticulum)
   Genes: ACSL4 or ACSBG1 or ACSL3 or ACSBG2 or SLC27A2 or ACSL1 or ACSL6 or ACSL5

17. MAR02962, EC 6.2.1.3
   (13Z)-octadecenoic acid + ATP + CoA -> (13Z)-octadecenoyl-CoA + AMP + PPi  (endoplasmic reticulum)
   Genes: ACSL4 or ACSBG1 or ACSL3 or ACSBG2 or SLC27A2 or ACSL1 or ACSL6 or ACSL5

18. MAR02963, EC 6.2.1.3
   ATP + cis-vaccenic acid + CoA -> AMP + cis-vaccenoyl-CoA + PPi  (endoplasmic reticulum)
   Genes: ACSL4 or ACSBG1 or ACSL3 or ACSBG2 or SLC27A2 or ACSL1 or ACSL6 or ACSL5

19. MAR02964, EC 6.2.1.3
   (6Z,9Z)-octadecadienoic acid + ATP + CoA -> (6Z,9Z)-octadecadienoyl-CoA + AMP + PPi  (endoplasmic reticulum)
   Genes: ACSL4 or ACSBG1 or ACSL3 or ACSBG2 or SLC27A2 or ACSL1 or ACSL6 or ACSL5

20. MAR02965, EC 6.2.1.3
   ATP + CoA + nonadecylic acid -> AMP + nonadecanoyl-CoA + PPi  (endoplasmic reticulum)
   Genes: ACSL4 or ACSBG1 or ACSL3 or ACSBG2 or SLC27A2 or ACSL1 or ACSL6 or ACSL5

21. MAR02966, EC 6.2.1.3
   ATP + CoA + eicosanoate -> AMP + eicosanoyl-CoA + PPi  (endoplasmic reticulum)
   Genes: ACSL4 or ACSBG1 or ACSL3 or ACSBG2 or SLC27A2 or ACSL1 or ACSL6 or ACSL5
   Rhea 46211, 46208

22. MAR02967, EC 6.2.1.3
   ATP + cis-gondoic acid + CoA -> (11Z)-eicosenoyl-CoA + AMP + PPi  (endoplasmic reticulum)
   Genes: ACSL4 or ACSBG1 or ACSL3 or ACSBG2 or SLC27A2 or ACSL1 or ACSL6 or ACSL5

23. MAR02968, EC 6.2.1.3
   (13Z)-eicosenoic acid + ATP + CoA -> (13Z)-eicosenoyl-CoA + AMP + PPi  (endoplasmic reticulum)
   Genes: ACSL4 or ACSBG1 or ACSL3 or ACSBG2 or SLC27A2 or ACSL1 or ACSL6 or ACSL5

24. MAR02969, EC 6.2.1.3
   9-eicosenoic acid + ATP + CoA -> 9-eicosenoyl-CoA + AMP + PPi  (endoplasmic reticulum)
   Genes: ACSL4 or ACSBG1 or ACSL3 or ACSBG2 or SLC27A2 or ACSL1 or ACSL6 or ACSL5

25. MAR02970, EC 6.2.1.3
   8,11-eicosadienoic acid + ATP + CoA -> (8Z,11Z)-eicosadienoyl-CoA + AMP + PPi  (endoplasmic reticulum)
   Genes: ACSL4 or ACSBG1 or ACSL3 or ACSBG2 or SLC27A2 or ACSL1 or ACSL6 or ACSL5

26. MAR02971, EC 6.2.1.3
   ATP + CoA + mead acid -> (5Z,8Z,11Z)-eicosatrienoyl-CoA + AMP + PPi  (endoplasmic reticulum)
   Genes: ACSL4 or ACSBG1 or ACSL3 or ACSBG2 or SLC27A2 or ACSL1 or ACSL6 or ACSL5

27. MAR02972, EC 6.2.1.3
   ATP + CoA + heneicosanoic acid -> AMP + heneicosanoyl-CoA + PPi  (endoplasmic reticulum)
   Genes: ACSL4 or ACSBG1 or ACSL3 or ACSBG2 or SLC27A2 or ACSL1 or ACSL6 or ACSL5

28. MAR02973, EC 6.2.1.3
   ATP + behenic acid + CoA -> AMP + docosanoyl-CoA + PPi  (endoplasmic reticulum)
   Genes: ACSL4 or ACSBG1 or ACSL3 or ACSBG2 or SLC27A2 or ACSL1 or ACSL6 or ACSL5

29. MAR02974, EC 6.2.1.3
   ATP + cis-erucic acid + CoA -> (13Z)-docosenoyl-CoA + AMP + PPi  (endoplasmic reticulum)
   Genes: ACSL4 or ACSBG1 or ACSL3 or ACSBG2 or SLC27A2 or ACSL1 or ACSL6 or ACSL5

30. MAR02975, EC 6.2.1.3
   ATP + cis-cetoleic acid + CoA -> (11Z)-docosenoyl-CoA + AMP + PPi  (endoplasmic reticulum)
   Genes: ACSL4 or ACSBG1 or ACSL3 or ACSBG2 or SLC27A2 or ACSL1 or ACSL6 or ACSL5

31. MAR02976, EC 6.2.1.3
   ATP + CoA + tricosanoic acid -> AMP + PPi + tricosanoyl-CoA  (endoplasmic reticulum)
   Genes: ACSL4 or ACSBG1 or ACSL3 or ACSBG2 or SLC27A2 or ACSL1 or ACSL6 or ACSL5

32. MAR02977, EC 6.2.1.3
   ATP + CoA + lignocerate -> AMP + PPi + tetracosanoyl-CoA  (endoplasmic reticulum)
   Genes: ACSL4 or ACSBG1 or ACSL3 or ACSBG2 or SLC27A2 or ACSL1 or ACSL6 or ACSL5

33. MAR02978, EC 6.2.1.3
   ATP + CoA + nervonic acid -> (15Z)-tetracosenoyl-CoA + AMP + PPi  (endoplasmic reticulum)
   Genes: ACSL4 or ACSBG1 or ACSL3 or ACSBG2 or SLC27A2 or ACSL1 or ACSL6 or ACSL5

34. MAR02979, EC 6.2.1.3
   ATP + cerotic acid + CoA -> AMP + hexacosanoyl-CoA + PPi  (endoplasmic reticulum)
   Genes: ACSL4 or ACSBG1 or ACSL3 or ACSBG2 or SLC27A2 or ACSL1 or ACSL6 or ACSL5

35. MAR02980, EC 6.2.1.3
   ATP + CoA + ximenic acid -> AMP + hexacosenoyl-CoA + PPi  (endoplasmic reticulum)
   Genes: ACSL4 or ACSBG1 or ACSL3 or ACSBG2 or SLC27A2 or ACSL1 or ACSL6 or ACSL5

36. MAR02981, EC 6.2.1.3
   ATP + CoA + linolenate -> AMP + linolenoyl-CoA + PPi  (endoplasmic reticulum)
   Genes: ACSL4 or ACSBG1 or ACSL3 or ACSBG2 or SLC27A2 or ACSL1 or ACSL6 or ACSL5

37. MAR02982, EC 6.2.1.3
   ATP + CoA + stearidonic acid -> (6Z,9Z,12Z,15Z)-octadecatetraenoyl-CoA + AMP + PPi  (endoplasmic reticulum)
   Genes: ACSL4 or ACSBG1 or ACSL3 or ACSBG2 or SLC27A2 or ACSL1 or ACSL6 or ACSL5

38. MAR02983, EC 6.2.1.3
   ATP + CoA + omega-3-arachidonic acid -> (8Z,11Z,14Z,17Z)-eicosatetraenoyl-CoA + AMP + PPi  (endoplasmic reticulum)
   Genes: ACSL4 or ACSBG1 or ACSL3 or ACSBG2 or SLC27A2 or ACSL1 or ACSL6 or ACSL5

39. MAR02984, EC 6.2.1.3
   ATP + CoA + EPA -> (5Z,8Z,11Z,14Z,17Z)-eicosapentaenoyl-CoA + AMP + PPi  (endoplasmic reticulum)
   Genes: ACSL4 or ACSBG1 or ACSL3 or ACSBG2 or SLC27A2 or ACSL1 or ACSL6 or ACSL5
   Evidence: PMID 10479480, 9784915, 10479480, 9784915

40. MAR02985, EC 6.2.1.3
   ATP + CoA + DPA -> (7Z,10Z,13Z,16Z,19Z)-docosapentaenoyl-CoA + AMP + PPi  (endoplasmic reticulum)
   Genes: ACSL4 or ACSBG1 or ACSL3 or ACSBG2 or SLC27A2 or ACSL1 or ACSL6 or ACSL5

41. MAR02986, EC 6.2.1.3
   (9Z,12Z,15Z,18Z,21Z)-TPA + ATP + CoA -> (9Z,12Z,15Z,18Z,21Z)-tetracosapentaenoyl-CoA + AMP + PPi  (endoplasmic reticulum)
   Genes: ACSL4 or ACSBG1 or ACSL3 or ACSBG2 or SLC27A2 or ACSL1 or ACSL6 or ACSL5

42. MAR02987, EC 6.2.1.3
   (6Z,9Z,12Z,15Z,18Z,21Z)-THA + ATP + CoA -> (6Z,9Z,12Z,15Z,18Z,21Z)-tetracosahexaenoyl-CoA + AMP + PPi  (endoplasmic reticulum)
   Genes: ACSL4 or ACSBG1 or ACSL3 or ACSBG2 or SLC27A2 or ACSL1 or ACSL6 or ACSL5
   Evidence: PMID 9784915, 9784915

43. MAR02988, EC 6.2.1.3
   ATP + CoA + DHA -> (4Z,7Z,10Z,13Z,16Z,19Z)-docosahexaenoyl-CoA + AMP + PPi  (endoplasmic reticulum)
   Genes: ACSL4 or ACSBG1 or ACSL3 or ACSBG2 or SLC27A2 or ACSL1 or ACSL6 or ACSL5

44. MAR02989, EC 6.2.1.3
   (11Z,14Z,17Z)-eicosatrienoic acid + ATP + CoA -> (11Z,14Z,17Z)-eicosatrienoyl-CoA + AMP + PPi  (endoplasmic reticulum)
   Genes: ACSL4 or ACSBG1 or ACSL3 or ACSBG2 or SLC27A2 or ACSL1 or ACSL6 or ACSL5

45. MAR02990, EC 6.2.1.3
   13,16,19-docosatrienoic acid + ATP + CoA -> 13,16,19-docosatrienoyl-CoA + AMP + PPi  (endoplasmic reticulum)
   Genes: ACSL4 or ACSBG1 or ACSL3 or ACSBG2 or SLC27A2 or ACSL1 or ACSL6 or ACSL5

46. MAR02991, EC 6.2.1.3
   ATP + CoA + linoleate -> AMP + linoleoyl-CoA + PPi  (endoplasmic reticulum)
   Genes: ACSL4 or ACSBG1 or ACSL3 or ACSBG2 or SLC27A2 or ACSL1 or ACSL6 or ACSL5
   Evidence: PMID 8584017

47. MAR02992, EC 6.2.1.3
   ATP + CoA + gamma-linolenate -> AMP + gamma-linolenoyl-CoA + PPi  (endoplasmic reticulum)
   Genes: ACSL4 or ACSBG1 or ACSL3 or ACSBG2 or SLC27A2 or ACSL1 or ACSL6 or ACSL5
   Evidence: PMID 8584017
   MetaNetX MNXR99177

48. MAR02994, EC 6.2.1.3
   ATP + CoA + dihomo-gamma-linolenate -> AMP + dihomo-gamma-linolenoyl-CoA + PPi  (endoplasmic reticulum)
   Genes: ACSL4 or ACSBG1 or ACSL3 or ACSBG2 or SLC27A2 or ACSL1 or ACSL6 or ACSL5

49. Arachidonate:CoA ligase (AMP-forming), EC 6.2.1.3
   arachidonate + ATP + CoA -> AMP + arachidonyl-CoA + PPi  (endoplasmic reticulum)
   Genes: ACSL4 or ACSBG1 or ACSL3 or ACSBG2 or SLC27A2 or ACSL1 or ACSL6 or ACSL5
   Evidence: PMID 8584017, 12525535, 11889465
   Rhea 19713; KEGG R01598

50. MAR02998, EC 6.2.1.3
   adrenic acid + ATP + CoA -> (7Z,10Z,13Z,16Z)-docosatetraenoyl-CoA + AMP + PPi  (endoplasmic reticulum)
   Genes: ACSL4 or ACSBG1 or ACSL3 or ACSBG2 or SLC27A2 or ACSL1 or ACSL6 or ACSL5

51. MAR02999, EC 6.2.1.3
   (9Z,12Z,15Z,18Z)-TTA + ATP + CoA -> (9Z,12Z,15Z,18Z)-tetracosatetraenoyl-CoA + AMP + PPi  (endoplasmic reticulum)
   Genes: ACSL4 or ACSBG1 or ACSL3 or ACSBG2 or SLC27A2 or ACSL1 or ACSL6 or ACSL5

52. MAR03000, EC 6.2.1.3
   (6Z,9Z,12Z,15Z,18Z)-TPA + ATP + CoA -> (6Z,9Z,12Z,15Z,18Z)-tetracosapentaenoyl-CoA + AMP + PPi  (endoplasmic reticulum)
   Genes: ACSL4 or ACSBG1 or ACSL3 or ACSBG2 or SLC27A2 or ACSL1 or ACSL6 or ACSL5
   Evidence: PMID 10479480, 9784915, 10479480, 9784915

53. MAR03001, EC 6.2.1.3
   (4Z,7Z,10Z,13Z,16Z)-DPA + ATP + CoA -> (4Z,7Z,10Z,13Z,16Z)-docosapentaenoyl-CoA + AMP + PPi  (endoplasmic reticulum)
   Genes: ACSL4 or ACSBG1 or ACSL3 or ACSBG2 or SLC27A2 or ACSL1 or ACSL6 or ACSL5

54. MAR03002, EC 6.2.1.3
   (11Z,14Z)-eicosadienoic acid + ATP + CoA -> (11Z,14Z)-eicosadienoyl-CoA + AMP + PPi  (endoplasmic reticulum)
   Genes: ACSL4 or ACSBG1 or ACSL3 or ACSBG2 or SLC27A2 or ACSL1 or ACSL6 or ACSL5

55. MAR03003, EC 6.2.1.3
   (13Z,16Z)-docosadienoic acid + ATP + CoA -> (13Z,16Z)-docosadienoyl-CoA + AMP + PPi  (endoplasmic reticulum)
   Genes: ACSL4 or ACSBG1 or ACSL3 or ACSBG2 or SLC27A2 or ACSL1 or ACSL6 or ACSL5

Genes: ACSL4, ACSBG1, ACSL3, ACSBG2, SLC27A2, ACSL1, ACSL6, ACSL5, ACOT2, ACOT4